Lactobacillus fermentum strain 222 (Tjmoutinho/Lactobacillus): Reactions with no subsystem (part 2 of 2)
Organism: Limosilactobacillus fermentum
287 reactions and 220 genes.

147. D-mannose-6-phosphate aldose-ketose-isomerase (rxn00559_c), EC 5.3.1.8
   D-mannose-6-phosphate <-> D-fructose-6-phosphate  (cytosol)
   Genes: 1613__SBML_DOT$SBML_DOT__peg_._1136

148. D-glucose-6-phosphate aldose-ketose-isomerase (rxn00558_c), EC 5.3.1.9
   D-glucose-6-phosphate <-> D-fructose-6-phosphate  (cytosol)
   Genes: 1613__SBML_DOT$SBML_DOT__peg_._1276 or 1613__SBML_DOT$SBML_DOT__peg_._2010 or 1613__SBML_DOT$SBML_DOT__peg_._2050 or 1613__SBML_DOT$SBML_DOT__peg_._658 or 1613__SBML_DOT$SBML_DOT__peg_._882

149. Maltodextrin glucosidase (maltoheptaose) (rxn08936_c)
   H2O + Maltoheptaose <-> D-Glucose + Maltohexaose  (cytosol)
   Genes: 1613__SBML_DOT$SBML_DOT__peg_._1722

150. beta-glucosidase (methyl-alpha-D-glucoside) (rxn09978_c), EC 3.2.1.21
   H2O + alpha-Methyl-D-glucoside <-> D-Glucose + Methanol  (cytosol)
   Genes: 1613__SBML_DOT$SBML_DOT__peg_._1114 or 1613__SBML_DOT$SBML_DOT__peg_._1115 or 1613__SBML_DOT$SBML_DOT__peg_._2005 or 1613__SBML_DOT$SBML_DOT__peg_._2006 or 1613__SBML_DOT$SBML_DOT__peg_._2007

151. beta-glucosidase (rxn09979_c), EC 3.2.1.21
   H2O + beta-Methylglucoside <-> D-Glucose + Methanol  (cytosol)
   Genes: 1613__SBML_DOT$SBML_DOT__peg_._1114 or 1613__SBML_DOT$SBML_DOT__peg_._1115 or 1613__SBML_DOT$SBML_DOT__peg_._2005 or 1613__SBML_DOT$SBML_DOT__peg_._2006 or 1613__SBML_DOT$SBML_DOT__peg_._2007

152. ATP:nucleoside-phosphate phosphotransferase (rxn05814_c), EC 2.7.4.4
   ATP + Nucleoside phosphate <-> ADP + NDP  (cytosol)
   Genes: 1613__SBML_DOT$SBML_DOT__peg_._182

153. myristoyl-lipoteichoic acid synthesis (n=24), unlinked, D-alanine substituted (rxn10317_c)
   24 ATP + 24 D-Alanine + Myristoyllipoteichoic acid (n=24), linked, unsubstituted -> 24 PPi + 24 AMP + 50 H+ + Myristoyllipoteichoic acid (n=24), linked, D-alanine substituted  (cytosol)
   Genes: 1613__SBML_DOT$SBML_DOT__peg_._1273

154. diacylglycerol kinase (n-C14:1) (rxn08296_c), EC 2.7.1.107
   ATP + 1,2-Diacyl-sn-glycerol ditetradec-7-enoyl <-> ADP + 1,2-ditetradec-7-enoyl-sn-glycerol 3-phosphate  (cytosol)
   Genes: 1613__SBML_DOT$SBML_DOT__peg_._1333

155. CDP-diacylglycerol synthetase (n-C14:1) (rxn08308_c), EC 2.7.7.41
   CTP + 1,2-ditetradec-7-enoyl-sn-glycerol 3-phosphate <-> PPi + H+ + CDP-1,2-ditetradec-7-enoylglycerol  (cytosol)
   Genes: 1613__SBML_DOT$SBML_DOT__peg_._1433

156. NADH dehydrogenase (menaquinone-8 & 0 protons) (rxn08971_c), EC 1.6.5.3
   NADH + H+ + Menaquinone 8 -> NAD + Menaquinol 8  (cytosol)
   Genes: 1613__SBML_DOT$SBML_DOT__peg_._1561

157. quinone reductase (rxn08976_c), EC 1.6.5.2, 1.6.5.3
   NADH + H+ + 2-Demethylmenaquinone 8 -> NAD + 2-Demethylmenaquinol 8  (cytosol)
   Genes: 1613__SBML_DOT$SBML_DOT__peg_._1561

158. rxn02687 (rxn02687_c), EC 1.1.1.379, 1.2.1.-
   NAD + (R)-Mandelate <-> NADH + H+ + Benzoylformate  (cytosol)
   Genes: 1613__SBML_DOT$SBML_DOT__peg_._431

159. ATP:sedoheptulose 1-phosphotransferase (rxn02703_c), EC 2.7.1.3
   ATP + Volemulose <-> ADP + Sedoheptulose 1-phosphate  (cytosol)
   Genes: 1613__SBML_DOT$SBML_DOT__peg_._935

160. reduced-riboflavin:NAD+ oxidoreductase (rxn08521_c), EC 1.5.1.30, 1.5.1.41
   NADH + 2 H+ + Riboflavin <-> NAD + Reduced riboflavin  (cytosol)
   Genes: 1613__SBML_DOT$SBML_DOT__peg_._190

161. 2-Acetolactate carboxy-lyase (rxn02113_c), EC 4.1.1.5
   H+ + ALCTT -> CO2 + ACTN  (cytosol)
   Genes: 1613__SBML_DOT$SBML_DOT__peg_._664

162. NAD kinase (dTTP) (rxn10060_c), EC 2.7.1.23
   NAD + TTP <-> NADP + H+ + dTDP  (cytosol)
   Genes: 1613__SBML_DOT$SBML_DOT__peg_._1407

163. methionyl aminopeptidase (rxn12638_c)
   H2O + gly-pro-L -> Glycine + L-Proline  (cytosol)
   Genes: (1613__SBML_DOT$SBML_DOT__peg_._1076 or 1613__SBML_DOT$SBML_DOT__peg_._2034) or 1613__SBML_DOT$SBML_DOT__peg_._193

164. lactate oxidation (rxn08792_c), EC 1.1.2.3
   L-Lactate + Ubiquinone-8 -> Pyruvate + Ubiquinol-8  (cytosol)
   Genes: 1613__SBML_DOT$SBML_DOT__peg_._1372 or 1613__SBML_DOT$SBML_DOT__peg_._1377 or 1613__SBML_DOT$SBML_DOT__peg_._1602

165. 2-Acetolactate pyruvate-lyase (carboxylating) (rxn02185_c), EC 2.2.1.6
   TPP + ALCTT <-> Pyruvate + 2-Hydroxyethyl-ThPP  (cytosol)
   Genes: 1613__SBML_DOT$SBML_DOT__peg_._960

166. isopentadecanoyl-Diacylglycerol kinase (rxn10256_c), EC 2.7.1.107
   ATP + 1,2-Diisopentadecanoyl-sn-glycerol <-> ADP + 1,2-diisopentadecanoyl-sn-glycerol 3-phosphate  (cytosol)
   Genes: 1613__SBML_DOT$SBML_DOT__peg_._1333

167. isopentadecanoyl-phosphatidate cytidylyltransferase (rxn10223_c), EC 2.7.7.41
   CTP + 1,2-diisopentadecanoyl-sn-glycerol 3-phosphate <-> PPi + H+ + CDP-1,2-diisopentadecanoylglycerol  (cytosol)
   Genes: 1613__SBML_DOT$SBML_DOT__peg_._1433

168. Biuret amidohydrolase (rxn03848_c), EC 3.5.1.84
   H2O + H+ + Biuret <-> CO2 + NH3 + Urea  (cytosol)
   Genes: 1613__SBML_DOT$SBML_DOT__peg_._1864 or 1613__SBML_DOT$SBML_DOT__peg_._235

169. diacylglycerol kinase (n-C18:1) (rxn08300_c), EC 2.7.1.107
   ATP + 1,2-Diacyl-sn-glycerol dioctadec-11-enoyl <-> ADP + 1,2-dioctadec-11-enoyl-sn-glycerol 3-phosphate  (cytosol)
   Genes: 1613__SBML_DOT$SBML_DOT__peg_._1333

170. CDP-diacylglycerol synthetase (n-C18:1) (rxn08312_c), EC 2.7.7.41
   CTP + 1,2-dioctadec-11-enoyl-sn-glycerol 3-phosphate <-> PPi + H+ + CDP-1,2-dioctadec-11-enoylglycerol  (cytosol)
   Genes: 1613__SBML_DOT$SBML_DOT__peg_._1433

171. diacylglycerol kinase (n-C16:0) (rxn08297_c), EC 2.7.1.107
   ATP + 1,2-Diacyl-sn-glycerol dihexadecanoyl <-> ADP + 1,2-dihexadecanoyl-sn-glycerol 3-phosphate  (cytosol)
   Genes: 1613__SBML_DOT$SBML_DOT__peg_._1333

172. CDP-diacylglycerol synthetase (n-C16:0) (rxn08309_c), EC 2.7.7.41
   CTP + 1,2-dihexadecanoyl-sn-glycerol 3-phosphate <-> PPi + H+ + CDP-1,2-dihexadecanoylglycerol  (cytosol)
   Genes: 1613__SBML_DOT$SBML_DOT__peg_._1433

173. isopentadecanoyl-lipoteichoic acid synthesis (n=24), unlinked, D-alanine substituted (rxn10322_c)
   24 ATP + 24 D-Alanine + Isopentadecanoyllipoteichoic acid (n=24), linked, unsubstituted -> 24 PPi + 24 AMP + 48 H+ + Isopentadecanoyllipoteichoic acid (n=24), linked, D-alanine substituted  (cytosol)
   Genes: 1613__SBML_DOT$SBML_DOT__peg_._1273

174. 14-methyl-trans-pentadec-2-enoyl-ACP:NAD+ oxidoreductase (A-specific) (rxn05450_c), EC 1.3.1.0
   NADH + H+ + 14-methyl-trans-pentadec-2-enoyl-ACP -> NAD + 14-methyl-pentadecanoyl-ACP  (cytosol)
   Genes: 1613__SBML_DOT$SBML_DOT__peg_._465

175. Undecaprenyl-diphospho-N-acetylmuramoyl-(N-acetylglucosamine)- (rxn03406_c), EC 6.3.1.2
   ATP + NH3 + Undecaprenyl-diphospho-N-acetylmuramoyl-(N-acetylglucosamine)-L-alanyl-D-glutamyl-L-lysyl-D-alanyl-D-alanine -> ADP + Phosphate + H+ + Undecaprenyl-diphospho-N-acetylmuramoyl-(N-acetylglucosamine)-L-alanyl-D-glutaminyl-L-lysyl-D-alanyl-D-alanine  (cytosol)
   Genes: 1613__SBML_DOT$SBML_DOT__peg_._215

176. 10-methyl-trans-undec-2-enoyl-ACP:NAD+ oxidoreductase (A-specific) (rxn05448_c), EC 1.3.1.0
   NADH + H+ + 10-methyl-trans-undec-2-enoyl-ACP -> NAD + 10-methyl-undecanoyl-ACP  (cytosol)
   Genes: 1613__SBML_DOT$SBML_DOT__peg_._465

177. 10-methyl-undecanoyl-ACP:malonyl-[acyl-carrier-protein] C-acyltransferase (decarboxylating) (rxn05425_c), EC 2.3.1.0
   Malonyl-acyl-carrierprotein- + 10-methyl-undecanoyl-ACP -> CO2 + ACP + 12-methyl-3-oxo-tridecanoyl-ACP  (cytosol)
   Genes: 1613__SBML_DOT$SBML_DOT__peg_._471 and 1613__SBML_DOT$SBML_DOT__peg_._475

178. 6-methyl-trans-hept-2-enoyl-ACP:NAD+ oxidoreductase (A-specific) (rxn05446_c), EC 1.3.1.0
   NADH + H+ + 6-methyl-trans-hept-2-enoyl-ACP -> NAD + 6-methyl-heptanoyl-ACP  (cytosol)
   Genes: 1613__SBML_DOT$SBML_DOT__peg_._465

179. 6-methyl-heptanoyl-ACP:malonyl-[acyl-carrier-protein] C-acyltransferase (decarboxylating) (rxn05417_c), EC 2.3.1.0
   Malonyl-acyl-carrierprotein- + 6-methyl-heptanoyl-ACP -> CO2 + ACP + 8-methyl-3-oxo-nonanoyl-ACP  (cytosol)
   Genes: 1613__SBML_DOT$SBML_DOT__peg_._471 and 1613__SBML_DOT$SBML_DOT__peg_._475

180. guanylate kinase (GMP:dATP) (rxn09562_c)
   H+ + dATP + GMP <-> GDP + dADP  (cytosol)
   Genes: 1613__SBML_DOT$SBML_DOT__peg_._182

181. rxn03282 (rxn03282_c), EC 1.1.1.1
   NAD + 5beta-Cholestane-3alpha,7alpha,26-triol <-> NADH + H+ + 3alpha,7alpha-Dihydroxy-5beta-cholestan-26-al  (cytosol)
   Genes: 1613__SBML_DOT$SBML_DOT__peg_._2038 or 1613__SBML_DOT$SBML_DOT__peg_._312 or 1613__SBML_DOT$SBML_DOT__peg_._510 or 1613__SBML_DOT$SBML_DOT__peg_._595 or 1613__SBML_DOT$SBML_DOT__peg_._651 or 1613__SBML_DOT$SBML_DOT__peg_._793

182. Isomaltose 6-alpha-D-glucanohydrolase (rxn01259_c), EC 3.2.1.10
   H2O + Brachiose -> 2 D-Glucose  (cytosol)
   Genes: 1613__SBML_DOT$SBML_DOT__peg_._1722

183. RNA transcription (rxn13784_c)
   -> RNA transcription  (cytosol)
   Genes: 1613__SBML_DOT$SBML_DOT__peg_._1327 and 1613__SBML_DOT$SBML_DOT__peg_._1427 and 1613__SBML_DOT$SBML_DOT__peg_._165 and 1613__SBML_DOT$SBML_DOT__peg_._554 and 1613__SBML_DOT$SBML_DOT__peg_._588 and 1613__SBML_DOT$SBML_DOT__peg_._589 and 1613__SBML_DOT$SBML_DOT__peg_._75 and 1613__SBML_DOT$SBML_DOT__peg_._92 and 1613__SBML_DOT$SBML_DOT__peg_._93

184. 3-Phospho-D-erythronate hydro-lyase (rxn02936_c), EC 4.2.1.11
   3-Phospho-D-erythronate <-> H2O + Phosphoenol-4-deoxy-3-tetrulosonate  (cytosol)
   Genes: 1613__SBML_DOT$SBML_DOT__peg_._926

185. N-Methylhexanamide amidohydrolase (rxn02584_c), EC 3.5.1.39
   H2O + N-Methylhexanamide <-> Methanamine + Hexanoate  (cytosol)
   Genes: 1613__SBML_DOT$SBML_DOT__peg_._738

186. alpha-D-Hexose 1-phosphate 1,6-phosphomutase (rxn02379_c), EC 5.4.2.2
   alpha-D-Hexose 1-phosphate <-> alpha-D-Hexose 6-phosphate  (cytosol)
   Genes: 1613__SBML_DOT$SBML_DOT__peg_._104

187. isotetradecanoyl-lipoteichoic acid synthesis (n=24), unlinked, D-alanine substituted (rxn10321_c)
   24 ATP + 24 D-Alanine + Isotetradecanoyllipoteichoic acid (n=24), linked, unsubstituted -> 24 PPi + 24 AMP + 48 H+ + Isotetradecanoyllipoteichoic acid (n=24), linked, D-alanine substituted  (cytosol)
   Genes: 1613__SBML_DOT$SBML_DOT__peg_._1273

188. aminopeptidase (rxn12643_c), EC 3.4.13.18
   H2O + Ala-Leu -> L-Alanine + L-Leucine  (cytosol)
   Genes: (1613__SBML_DOT$SBML_DOT__peg_._1076 or 1613__SBML_DOT$SBML_DOT__peg_._2034) or 1613__SBML_DOT$SBML_DOT__peg_._193

189. Secondary_alcohol:NAD+ oxidoreductase (rxn05872_c), EC 1.1.1.1
   NAD + Secondary alcohol <-> NADH + H+ + Ketone  (cytosol)
   Genes: 1613__SBML_DOT$SBML_DOT__peg_._2038 or 1613__SBML_DOT$SBML_DOT__peg_._312 or 1613__SBML_DOT$SBML_DOT__peg_._510 or 1613__SBML_DOT$SBML_DOT__peg_._595 or 1613__SBML_DOT$SBML_DOT__peg_._651 or 1613__SBML_DOT$SBML_DOT__peg_._793

190. myristoyl-lipoteichoic acid synthesis (n=24), linked, glucose substituted (rxn10299_c), EC 2.4.1.52
   24 UDP-glucose + Myristoyllipoteichoic acid (n=24), linked, unsubstituted <-> 24 UDP + Myristoyllipoteichoic acid (n=24), linked, glucose substituted  (cytosol)
   Genes: 1613__SBML_DOT$SBML_DOT__peg_._130 or 1613__SBML_DOT$SBML_DOT__peg_._131

191. Protein biosynthesis (rxn13782_c)
   -> Protein biosynthesis  (cytosol)
   Genes: (1613__SBML_DOT$SBML_DOT__peg_._1030 or 1613__SBML_DOT$SBML_DOT__peg_._567) and (1613__SBML_DOT$SBML_DOT__peg_._223 or 1613__SBML_DOT$SBML_DOT__peg_._522) and 1613__SBML_DOT$SBML_DOT__peg_._1264 and 1613__SBML_DOT$SBML_DOT__peg_._1265 and 1613__SBML_DOT$SBML_DOT__peg_._1266 and 1613__SBML_DOT$SBML_DOT__peg_._1329 and 1613__SBML_DOT$SBML_DOT__peg_._1330 and 1613__SBML_DOT$SBML_DOT__peg_._1337 and 1613__SBML_DOT$SBML_DOT__peg_._1339 and 1613__SBML_DOT$SBML_DOT__peg_._1340 and 1613__SBML_DOT$SBML_DOT__peg_._1385 and 1613__SBML_DOT$SBML_DOT__peg_._1438 and 1613__SBML_DOT$SBML_DOT__peg_._147 and 1613__SBML_DOT$SBML_DOT__peg_._152 and 1613__SBML_DOT$SBML_DOT__peg_._1644 and 1613__SBML_DOT$SBML_DOT__peg_._1645 and 1613__SBML_DOT$SBML_DOT__peg_._171 and 1613__SBML_DOT$SBML_DOT__peg_._1769 and 1613__SBML_DOT$SBML_DOT__peg_._1774 and 1613__SBML_DOT$SBML_DOT__peg_._178 and 1613__SBML_DOT$SBML_DOT__peg_._1788 and 1613__SBML_DOT$SBML_DOT__peg_._1836 and 1613__SBML_DOT$SBML_DOT__peg_._1837 and 1613__SBML_DOT$SBML_DOT__peg_._1838 and 1613__SBML_DOT$SBML_DOT__peg_._1881 and 1613__SBML_DOT$SBML_DOT__peg_._194 and 1613__SBML_DOT$SBML_DOT__peg_._196 and 1613__SBML_DOT$SBML_DOT__peg_._228 and 1613__SBML_DOT$SBML_DOT__peg_._229 and 1613__SBML_DOT$SBML_DOT__peg_._239 and 1613__SBML_DOT$SBML_DOT__peg_._251 and 1613__SBML_DOT$SBML_DOT__peg_._252 and 1613__SBML_DOT$SBML_DOT__peg_._275 and 1613__SBML_DOT$SBML_DOT__peg_._296 and 1613__SBML_DOT$SBML_DOT__peg_._516 and 1613__SBML_DOT$SBML_DOT__peg_._518 and 1613__SBML_DOT$SBML_DOT__peg_._526 and 1613__SBML_DOT$SBML_DOT__peg_._528 and 1613__SBML_DOT$SBML_DOT__peg_._547 and 1613__SBML_DOT$SBML_DOT__peg_._548 and 1613__SBML_DOT$SBML_DOT__peg_._553 and 1613__SBML_DOT$SBML_DOT__peg_._555 and 1613__SBML_DOT$SBML_DOT__peg_._556 and 1613__SBML_DOT$SBML_DOT__peg_._557 and 1613__SBML_DOT$SBML_DOT__peg_._561 and 1613__SBML_DOT$SBML_DOT__peg_._562 and 1613__SBML_DOT$SBML_DOT__peg_._563 and 1613__SBML_DOT$SBML_DOT__peg_._564 and 1613__SBML_DOT$SBML_DOT__peg_._565 and 1613__SBML_DOT$SBML_DOT__peg_._566 and 1613__SBML_DOT$SBML_DOT__peg_._568 and 1613__SBML_DOT$SBML_DOT__peg_._569 and 1613__SBML_DOT$SBML_DOT__peg_._570 and 1613__SBML_DOT$SBML_DOT__peg_._571 and 1613__SBML_DOT$SBML_DOT__peg_._572 and 1613__SBML_DOT$SBML_DOT__peg_._573 and 1613__SBML_DOT$SBML_DOT__peg_._574 and 1613__SBML_DOT$SBML_DOT__peg_._575 and 1613__SBML_DOT$SBML_DOT__peg_._576 and 1613__SBML_DOT$SBML_DOT__peg_._577 and 1613__SBML_DOT$SBML_DOT__peg_._578 and 1613__SBML_DOT$SBML_DOT__peg_._579 and 1613__SBML_DOT$SBML_DOT__peg_._580 and 1613__SBML_DOT$SBML_DOT__peg_._581 and 1613__SBML_DOT$SBML_DOT__peg_._583 and 1613__SBML_DOT$SBML_DOT__peg_._584 and 1613__SBML_DOT$SBML_DOT__peg_._62 and 1613__SBML_DOT$SBML_DOT__peg_._712 and 1613__SBML_DOT$SBML_DOT__peg_._725 and 1613__SBML_DOT$SBML_DOT__peg_._749 and 1613__SBML_DOT$SBML_DOT__peg_._76 and 1613__SBML_DOT$SBML_DOT__peg_._84 and 1613__SBML_DOT$SBML_DOT__peg_._86 and 1613__SBML_DOT$SBML_DOT__peg_._871 and 1613__SBML_DOT$SBML_DOT__peg_._88

192. rxn06752 (rxn06752_c), EC 3.2.1.18
   H2O + GM2 <-> Neu5Ac + GA2  (cytosol)
   Genes: 1613__SBML_DOT$SBML_DOT__peg_._1114 or 1613__SBML_DOT$SBML_DOT__peg_._1115 or 1613__SBML_DOT$SBML_DOT__peg_._2005 or 1613__SBML_DOT$SBML_DOT__peg_._2006 or 1613__SBML_DOT$SBML_DOT__peg_._2007

193. rxn06394 (rxn06394_c), EC 3.2.1.18
   Neu5Ac + LacCer <-> H2O + GM3  (cytosol)
   Genes: 1613__SBML_DOT$SBML_DOT__peg_._1114 or 1613__SBML_DOT$SBML_DOT__peg_._1115 or 1613__SBML_DOT$SBML_DOT__peg_._2005 or 1613__SBML_DOT$SBML_DOT__peg_._2006 or 1613__SBML_DOT$SBML_DOT__peg_._2007

194. rxn03467 (rxn03467_c), EC 3.2.1.18
   H2O + GT1b <-> Neu5Ac + GD1b  (cytosol)
   Genes: 1613__SBML_DOT$SBML_DOT__peg_._1114 or 1613__SBML_DOT$SBML_DOT__peg_._1115 or 1613__SBML_DOT$SBML_DOT__peg_._2005 or 1613__SBML_DOT$SBML_DOT__peg_._2006 or 1613__SBML_DOT$SBML_DOT__peg_._2007

195. rxn06760 (rxn06760_c), EC 3.2.1.18
   Neu5Ac + GM1 <-> H2O + GD1a  (cytosol)
   Genes: 1613__SBML_DOT$SBML_DOT__peg_._1114 or 1613__SBML_DOT$SBML_DOT__peg_._1115 or 1613__SBML_DOT$SBML_DOT__peg_._2005 or 1613__SBML_DOT$SBML_DOT__peg_._2006 or 1613__SBML_DOT$SBML_DOT__peg_._2007

196. rxn03185 (rxn03185_c), EC 2.4.99.8
   CMP-N-acetylneuraminate + GD1a <-> CMP + H+ + GT1b  (cytosol)
   Genes: 1613__SBML_DOT$SBML_DOT__peg_._187

197. rxn06759 (rxn06759_c), EC 2.4.99.8
   CMP-N-acetylneuraminate + GM1 <-> CMP + H+ + GD1b  (cytosol)
   Genes: 1613__SBML_DOT$SBML_DOT__peg_._187

198. isohexadecanoyl-Diacylglycerol kinase (rxn10258_c), EC 2.7.1.107
   ATP + 1,2-Diisohexadecanoyl-sn-glycerol <-> ADP + 1,2-diisohexadecanoyl-sn-glycerol 3-phosphate  (cytosol)
   Genes: 1613__SBML_DOT$SBML_DOT__peg_._1333

199. isohexadecanoyl-phosphatidate cytidylyltransferase (rxn10225_c), EC 2.7.7.41
   CTP + 1,2-diisohexadecanoyl-sn-glycerol 3-phosphate <-> PPi + H+ + CDP-1,2-diisohexadecanoylglycerol  (cytosol)
   Genes: 1613__SBML_DOT$SBML_DOT__peg_._1433

200. palmitoyl-lipoteichoic acid synthesis (n=24), unlinked, D-alanine substituted (rxn10316_c)
   24 ATP + 24 D-Alanine + Palmitoyllipoteichoic acid (n=24), linked, unsubstituted -> 24 PPi + 24 AMP + 48 H+ + Palmitoyllipoteichoic acid (n=24), linked, D-alanine substituted  (cytosol)
   Genes: 1613__SBML_DOT$SBML_DOT__peg_._1273

201. isohexadecanoyl-lipoteichoic acid synthesis (n=24), unlinked, D-alanine substituted (rxn10324_c)
   24 ATP + 24 D-Alanine + Isohexadecanoyllipoteichoic acid (n=24), linked, unsubstituted -> 24 PPi + 24 AMP + 48 H+ + Isohexadecanoyllipoteichoic acid (n=24), linked, D-alanine substituted  (cytosol)
   Genes: 1613__SBML_DOT$SBML_DOT__peg_._1273

202. Maltodextrin glucosidase (dextrin) (rxn09989_c)
   5 H2O + Dextrin -> 6 D-Glucose  (cytosol)
   Genes: 1613__SBML_DOT$SBML_DOT__peg_._1722

203. anteisopentadecanoyl-lipoteichoic acid synthesis (n=24), linked, glucose substituted (rxn10305_c), EC 2.4.1.52
   24 UDP-glucose + Anteisopentadecanoyllipoteichoic acid (n=24), linked, unsubstituted <-> 24 UDP + Anteisopentadecanoyllipoteichoic acid (n=24), linked, glucose substituted  (cytosol)
   Genes: 1613__SBML_DOT$SBML_DOT__peg_._130 or 1613__SBML_DOT$SBML_DOT__peg_._131

204. UDPglucosamine 4-epimerase (rxn02737_c), EC 5.1.3.16
   UDP-glucosamine <-> UDP-galactosamine  (cytosol)
   Genes: 1613__SBML_DOT$SBML_DOT__peg_._1246 or 1613__SBML_DOT$SBML_DOT__peg_._489

205. citrate oxaloacetate-lyase (forming acetate from the pro-S carboxymethyl group of citrate) (rxn00265_c), EC 4.1.3.6
   Citrate <-> Acetate + Oxaloacetate  (cytosol)
   Genes: 1613__SBML_DOT$SBML_DOT__peg_._318 or 1613__SBML_DOT$SBML_DOT__peg_._319 or 1613__SBML_DOT$SBML_DOT__peg_._317

206. ATP:erythritol 4-phosphotransferase (rxn01754_c), EC 2.7.1.27
   ATP + Phycite <-> ADP + D-Erythritol 4-phosphate  (cytosol)
   Genes: 1613__SBML_DOT$SBML_DOT__peg_._1024

207. 3-Oxooctodecanoyl-ACP:malonyl-[acyl-carrier-protein] C-acyltransferase (decarboxylating) (rxn05460_c), EC 2.3.1.0
   hexadecanoyl-acp + Malonyl-acyl-carrierprotein- -> CO2 + ACP + 3-Oxooctodecanoyl-ACP  (cytosol)
   Genes: 1613__SBML_DOT$SBML_DOT__peg_._471 and 1613__SBML_DOT$SBML_DOT__peg_._475

208. rxn04132 (rxn04132_c)
   H2O + 5-Hydroxyisourate -> CO2 + H+ + (R)-Allantoin  (cytosol)

209. L-Lactate dehydrogenase (menaquinone) (rxn08793_c), EC 1.1.2.3
   L-Lactate + Menaquinone 8 -> Pyruvate + Menaquinol 8  (cytosol)
   Genes: 1613__SBML_DOT$SBML_DOT__peg_._1372 or 1613__SBML_DOT$SBML_DOT__peg_._1377 or 1613__SBML_DOT$SBML_DOT__peg_._1602

210. ATP:viomycin O-phosphotransferase (rxn02576_c), EC 2.7.1.103
   ATP + Viomycin <-> ADP + H+ + O-Phosphoviomycin  (cytosol)
   Genes: 1613__SBML_DOT$SBML_DOT__peg_._1333

211. anteisopentadecanoyl-Diacylglycerol kinase (rxn10257_c), EC 2.7.1.107
   ATP + 1,2-Dianteisopentadecanoyl-sn-glycerol <-> ADP + 1,2-dianteisopentadecanoyl-sn-glycerol 3-phosphate  (cytosol)
   Genes: 1613__SBML_DOT$SBML_DOT__peg_._1333

212. anteisopentadecanoyl-phosphatidate cytidylyltransferase (rxn10224_c), EC 2.7.7.41
   CTP + 1,2-dianteisopentadecanoyl-sn-glycerol 3-phosphate <-> PPi + H+ + CDP-1,2-dianteisopentadecanoylglycerol  (cytosol)
   Genes: 1613__SBML_DOT$SBML_DOT__peg_._1433

213. anteisopentadecanoyl-lipoteichoic acid synthesis (n=24), unlinked, D-alanine substituted (rxn10323_c)
   24 ATP + 24 D-Alanine + Anteisopentadecanoyllipoteichoic acid (n=24), linked, unsubstituted -> 24 PPi + 24 AMP + 47 H+ + Anteisopentadecanoyllipoteichoic acid (n=24), linked, D-alanine substituted  (cytosol)
   Genes: 1613__SBML_DOT$SBML_DOT__peg_._1273

214. ATP:protein-L-histidine N(pi)-phosphotransferase (rxn06197_c), EC 2.7.13.1
   ATP + Protein histidine <-> ADP + H+ + Protein N-pros-phosphohistidine  (cytosol)
   Genes: 1613__SBML_DOT$SBML_DOT__peg_._1731

215. L-Serine hydro-lyase (adding homocysteine) (rxn03380_c), EC 4.2.1.22
   L-Serine + Selenohomocysteine <-> H2O + Selenocystathionine  (cytosol)
   Genes: 1613__SBML_DOT$SBML_DOT__peg_._1503

216. isotetradecanoyl-lipoteichoic acid synthesis (n=24), linked, glucose substituted (rxn10303_c), EC 2.4.1.52
   24 UDP-glucose + Isotetradecanoyllipoteichoic acid (n=24), linked, unsubstituted <-> 24 UDP + Isotetradecanoyllipoteichoic acid (n=24), linked, glucose substituted  (cytosol)
   Genes: 1613__SBML_DOT$SBML_DOT__peg_._130 or 1613__SBML_DOT$SBML_DOT__peg_._131

217. rxn06750 (rxn06750_c), EC 2.4.99.8
   CMP-N-acetylneuraminate + GM2 <-> CMP + H+ + GD2  (cytosol)
   Genes: 1613__SBML_DOT$SBML_DOT__peg_._187

218. 4-methyl-trans-pent-2-enoyl-ACP:NAD+ oxidoreductase (A-specific) (rxn05445_c), EC 1.3.1.0
   NADH + H+ + 4-methyl-trans-pent-2-enoyl-ACP -> NAD + 4-methyl-pentanoyl-ACP  (cytosol)
   Genes: 1613__SBML_DOT$SBML_DOT__peg_._465

219. 4-methyl-pentanoyl-ACP:malonyl-[acyl-carrier-protein] C-acyltransferase (decarboxylating) (rxn05413_c), EC 2.3.1.0
   Malonyl-acyl-carrierprotein- + 4-methyl-pentanoyl-ACP -> CO2 + ACP + 6-methyl-3-oxo-heptanoyl-ACP  (cytosol)
   Genes: 1613__SBML_DOT$SBML_DOT__peg_._471 and 1613__SBML_DOT$SBML_DOT__peg_._475

220. 12-methyl-trans-tridec-2-enoyl-ACP:NAD+ oxidoreductase (A-specific) (rxn05449_c), EC 1.3.1.0
   NADH + H+ + 12-methyl-trans-tridec-2-enoyl-ACP -> NAD + 12-methyl-tridecanoyl-ACP  (cytosol)
   Genes: 1613__SBML_DOT$SBML_DOT__peg_._465

221. 12-methyl-tridecanoyl-ACP:malonyl-[acyl-carrier-protein] C-acyltransferase (decarboxylating) (rxn05429_c), EC 2.3.1.0
   Malonyl-acyl-carrierprotein- + 12-methyl-tridecanoyl-ACP -> CO2 + ACP + 14-methyl-3-oxo-pentadecanoyl-ACP  (cytosol)
   Genes: 1613__SBML_DOT$SBML_DOT__peg_._471 and 1613__SBML_DOT$SBML_DOT__peg_._475

222. [Protein]-L-serine epimerase (rxn06870_c), EC 5.1.1.16
   Protein serine <-> [Protein]-D-serine  (cytosol)
   Genes: 1613__SBML_DOT$SBML_DOT__peg_._1753

223. CMP-N-acetylneuraminate:alpha-N-acetylneuraminyl-2,3-beta-D-galactoside alpha-2,8-N-acetylneuraminyltransferase (rxn06728_c), EC 2.4.99.8
   CMP-N-acetylneuraminate + alpha-N-Acetylneuraminyl-2,3-beta-D-galactosyl-R <-> CMP + H+ + alpha-N-Acetylneuraminyl-2,8-alpha-N-acetylneuraminyl-2,3-beta-D- galactosyl-R  (cytosol)
   Genes: 1613__SBML_DOT$SBML_DOT__peg_._187

224. isohexadecanoyl-lipoteichoic acid synthesis (n=24), linked, glucose substituted (rxn10306_c), EC 2.4.1.52
   24 UDP-glucose + Isohexadecanoyllipoteichoic acid (n=24), linked, unsubstituted <-> 24 UDP + Isohexadecanoyllipoteichoic acid (n=24), linked, glucose substituted  (cytosol)
   Genes: 1613__SBML_DOT$SBML_DOT__peg_._130 or 1613__SBML_DOT$SBML_DOT__peg_._131

225. Lysolecithin 2,3-acylmutase (rxn02391_c), EC 5.4.1.1
   3-Lysolecithin <-> 2-Lysolecithin  (cytosol)
   Genes: 1613__SBML_DOT$SBML_DOT__peg_._1145

226. 3-Hydroxy-2-methylpropanoate:NAD+ oxidoreductase (rxn01480_c), EC 1.1.1.31
   NAD + 3-Hydroxyisobutyrate <-> NADH + H+ + 3-Oxo-2-methylpropanoate  (cytosol)
   Genes: 1613__SBML_DOT$SBML_DOT__peg_._1525

227. Dihydrolipoamide:NAD+ oxidoreductase (rxn01241_c), EC 1.8.1.4
   NAD + Dihydrolipoamide <-> NADH + H+ + Lipoamide  (cytosol)
   Genes: 1613__SBML_DOT$SBML_DOT__peg_._1039

228. 2-oxoglutarate:[dihydrolipoyllysine-residue succinyltransferase]-lipoyllysine 2-oxidoreductase (decarboxylating, acceptor-succinylating) (rxn01243_c), EC 1.2.4.2
   2-Oxoglutarate + H+ + Lipoamide <-> CO2 + S-Succinyldihydrolipoamide  (cytosol)
   Genes: 1613__SBML_DOT$SBML_DOT__peg_._1923

229. diacylglycerol kinase (n-C12:0) (rxn08294_c), EC 2.7.1.107
   ATP + 1,2-Diacyl-sn-glycerol didodecanoyl <-> ADP + 1,2-didodecanoyl-sn-glycerol 3-phosphate  (cytosol)
   Genes: 1613__SBML_DOT$SBML_DOT__peg_._1333

230. CDP-diacylglycerol synthetase (n-C12:0) (rxn08306_c), EC 2.7.7.41
   CTP + 1,2-didodecanoyl-sn-glycerol 3-phosphate <-> PPi + H+ + CDP-1,2-didodecanoylglycerol  (cytosol)
   Genes: 1613__SBML_DOT$SBML_DOT__peg_._1433

231. 8-methyl-trans-non-2-enoyl-ACP:NAD+ oxidoreductase (A-specific) (rxn05447_c), EC 1.3.1.0
   NADH + H+ + 8-methyl-trans-non-2-enoyl-ACP -> NAD + 8-methyl-nonanoyl-ACP  (cytosol)
   Genes: 1613__SBML_DOT$SBML_DOT__peg_._465

232. 8-methyl-nonanoyl-ACP:malonyl-[acyl-carrier-protein] C-acyltransferase (decarboxylating) (rxn05421_c), EC 2.3.1.0
   Malonyl-acyl-carrierprotein- + 8-methyl-nonanoyl-ACP -> CO2 + ACP + 10-methyl-3-oxo-undecanoyl-ACP  (cytosol)
   Genes: 1613__SBML_DOT$SBML_DOT__peg_._471 and 1613__SBML_DOT$SBML_DOT__peg_._475

233. Undecaprenyl-diphospho-N-acetylmuramoyl-(N-acetylglucosamine)- (rxn03409_c), EC 6.3.1.2
   ATP + NH3 + Undecaprenyl-diphospho-N-acetylmuramoyl--N-acetylglucosamine-L-ala-D-glu-meso-2-6-diaminopimeloyl-D-ala-D-ala -> ADP + Phosphate + H+ + Undecaprenyl-diphospho-N-acetylmuramoyl-(N-acetylglucosamine)-L-alanyl-D-glutaminyl-meso-2,6-diaminopimeloyl-D-alanyl-D-alanine  (cytosol)
   Genes: 1613__SBML_DOT$SBML_DOT__peg_._215

234. adenylate kinase (Inorganic triphosphate) (rxn10052_c)
   AMP + Triphosphate <-> ADP + PPi  (cytosol)
   Genes: 1613__SBML_DOT$SBML_DOT__peg_._559

235. rxn04133 (rxn04133_c)
   H2O + 5-Hydroxyisourate -> CO2 + H+ + Allantoin  (cytosol)

236. Nomega,Nomega'-dimethyl-L-arginine dimethylamidohydrolase (rxn01819_c), EC 3.5.3.18
   H2O + NG,NG-Dimethyl-L-arginine -> Citrulline + (CH3)2NH  (cytosol)
   Genes: 1613__SBML_DOT$SBML_DOT__peg_._1105

237. Acetamide amidohydrolase (rxn00231_c), EC 3.5.1.4
   H2O + Acetamide -> NH3 + Acetate  (cytosol)
   Genes: 1613__SBML_DOT$SBML_DOT__peg_._1594

238. hydrogen peroxide reductase (thioredoxin) (rxn09296_c), EC 1.11.1.-
   H2O2 + trdrd -> 2 H2O + trdox  (cytosol)
   Genes: Thioredoxin or Thioredoxin or Thioredoxin

239. trans-Octodec-2-enoyl-ACP:NAD+ oxidoreductase (A-specific) (rxn05464_c), EC 1.3.1.0
   NADH + H+ + trans-Octodec-2-enoyl-ACP -> NAD + Octodecanoyl-ACP  (cytosol)
   Genes: 1613__SBML_DOT$SBML_DOT__peg_._465

240. isotetradecanoyl-Diacylglycerol kinase (rxn10255_c), EC 2.7.1.107
   ATP + 1,2-Diisotetradecanoyl-sn-glycerol <-> ADP + 1,2-diisotetradecanoyl-sn-glycerol 3-phosphate  (cytosol)
   Genes: 1613__SBML_DOT$SBML_DOT__peg_._1333

241. isotetradecanoyl-phosphatidate cytidylyltransferase (rxn10222_c), EC 2.7.7.41
   CTP + 1,2-diisotetradecanoyl-sn-glycerol 3-phosphate <-> PPi + H+ + CDP-1,2-diisotetradecanoylglycerol  (cytosol)
   Genes: 1613__SBML_DOT$SBML_DOT__peg_._1433

242. S-Alkyl-L-cysteine S-oxide alkyl-sulfenate-lyase (rxn06517_c), EC 4.4.1.4
   S-Alkyl-L-cysteine S-oxide <-> Dehydroalanine + Alkyl sulfenate  (cytosol)
   Genes: 1613__SBML_DOT$SBML_DOT__peg_._1363

243. diacylglycerol kinase (n-C14:0) (rxn08295_c), EC 2.7.1.107
   ATP + 1,2-Diacyl-sn-glycerol ditetradecanoyl <-> ADP + 1,2-ditetradecanoyl-sn-glycerol 3-phosphate  (cytosol)
   Genes: 1613__SBML_DOT$SBML_DOT__peg_._1333

244. CDP-diacylglycerol synthetase (n-C14:0) (rxn08307_c), EC 2.7.7.41
   CTP + 1,2-ditetradecanoyl-sn-glycerol 3-phosphate <-> PPi + H+ + CDP-1,2-ditetradecanoylglycerol  (cytosol)
   Genes: 1613__SBML_DOT$SBML_DOT__peg_._1433

245. 2-dehydropantoate formaldehyde-lyase (3-methyl-2-oxobutanoate-forming) (rxn00905_c), EC 2.1.2.11, 4.1.2.12
   2-Dehydropantoate <-> Formaldehyde + 3-Methyl-2-oxobutanoate  (cytosol)
   Genes: 1613__SBML_DOT$SBML_DOT__peg_._1463

246. formaldehyde:NAD+ oxidoreductase (mycothiol-formylating) (rxn03618_c), EC 1.2.1.-, 1.2.1.66
   NAD + Formaldehyde + Mycothiol <-> NADH + H+ + S-Formylmycothiol  (cytosol)
   Genes: 1613__SBML_DOT$SBML_DOT__peg_._431

247. diacylglycerol kinase (n-C16:1) (rxn08298_c), EC 2.7.1.107
   ATP + 1,2-Diacyl-sn-glycerol dihexadec-9-enoyl <-> ADP + 1,2-dihexadec-9-enoyl-sn-glycerol 3-phosphate  (cytosol)
   Genes: 1613__SBML_DOT$SBML_DOT__peg_._1333

248. CDP-diacylglycerol synthetase (n-C16:1) (rxn08310_c), EC 2.7.7.41
   CTP + 1,2-dihexadec-9-enoyl-sn-glycerol 3-phosphate <-> PPi + H+ + CDP-1,2-dihexadec-9-enoylglycerol  (cytosol)
   Genes: 1613__SBML_DOT$SBML_DOT__peg_._1433

249. anteisoheptadecanoyl-UDP-glucosyltransferase (monoglucosyl) (rxn10284_c)
   UDP-glucose + 1,2-Dianteisoheptadecanoyl-sn-glycerol -> UDP + Monoglucosyl-1,2 dianteisoheptadecanoylglycerol  (cytosol)

250. anteisoheptadecanoyl-UDP-glucosyltransferase (diglucosyl) (rxn10275_c)
   UDP-glucose + Monoglucosyl-1,2 dianteisoheptadecanoylglycerol -> UDP + Diglucosyl-1,2 dianteisoheptadecanoylglycerol  (cytosol)

251. anteisoheptadecanoyl-lipoteichoic acid synthesis (n=24), linked, unsubstituted (rxn10293_c), EC 2.7.8.12
   24 CDPglycerol + Diglucosyl-1,2 dianteisoheptadecanoylglycerol -> 24 CMP + 24 H+ + Anteisoheptadecanoyllipoteichoic acid (n=24), linked, unsubstituted  (cytosol)

252. anteisoheptadecanoyl-lipoteichoic acid synthesis (n=24), linked, glucose substituted (rxn10302_c), EC 2.4.1.52
   24 UDP-glucose + Anteisoheptadecanoyllipoteichoic acid (n=24), linked, unsubstituted <-> 24 UDP + Anteisoheptadecanoyllipoteichoic acid (n=24), linked, glucose substituted  (cytosol)
   Genes: 1613__SBML_DOT$SBML_DOT__peg_._130 or 1613__SBML_DOT$SBML_DOT__peg_._131

253. anteisoheptadecanoyl-lipoteichoic acid synthesis (n=24), unlinked, D-alanine substituted (rxn10320_c)
   24 ATP + 24 D-Alanine + Anteisoheptadecanoyllipoteichoic acid (n=24), linked, unsubstituted -> 24 PPi + 24 AMP + 48 H+ + Anteisoheptadecanoyllipoteichoic acid (n=24), linked, D-alanine substituted  (cytosol)
   Genes: 1613__SBML_DOT$SBML_DOT__peg_._1273

254. anteisoheptadecanoyl-lipoteichoic acid synthesis (n=24), linked, N-acetylglucosamine substituted (rxn10311_c), EC 2.7.8.-
   24 UDP-N-acetylglucosamine + Anteisoheptadecanoyllipoteichoic acid (n=24), linked, unsubstituted -> 24 UDP + Anteisoheptadecanoyllipoteichoic acid (n=24), linked, N-acetyl-D-glucosamine  (cytosol)

255. 2-octaprenylphenol hydroxylase (rxn12225_c)
   O2 + 2 2-Octaprenylphenol -> 2 2-Octaprenyl-6-hydroxyphenol  (cytosol)

256. 2-octaprenyl-6-methoxyphenol hydroxylase (rxn12224_c)
   O2 + 2-Octaprenyl-6-methoxyphenol -> H2O + 2-Octaprenyl-6-methoxy-1,4-benzoquinone  (cytosol)

257. stearoyl-UDP-glucosyltransferase (monoglucosyl) (rxn10282_c)
   UDP-glucose + 1,2-Diacyl-sn-glycerol dioctadecanoyl -> UDP + Monoglucosyl-1,2 distearoylglycerol  (cytosol)

258. stearoyl-UDP-glucosyltransferase (diglucosyl) (rxn10273_c)
   UDP-glucose + Monoglucosyl-1,2 distearoylglycerol -> UDP + Diglucosyl-1,2 distearoylglycerol  (cytosol)

259. stearoyl-lipoteichoic acid synthesis (n=24), linked, unsubstituted (rxn10291_c), EC 2.7.8.12
   24 CDPglycerol + Diglucosyl-1,2 distearoylglycerol -> 24 CMP + 24 H+ + Stearoyllipoteichoic acid (n=24), linked, unsubstituted  (cytosol)

260. stearoyl-lipoteichoic acid synthesis (n=24), linked, glucose substituted (rxn10300_c), EC 2.4.1.52
   24 UDP-glucose + Stearoyllipoteichoic acid (n=24), linked, unsubstituted <-> 24 UDP + Stearoyllipoteichoic acid (n=24), linked, glucose substituted  (cytosol)
   Genes: 1613__SBML_DOT$SBML_DOT__peg_._130 or 1613__SBML_DOT$SBML_DOT__peg_._131

261. stearoyl-lipoteichoic acid synthesis (n=24), unlinked, D-alanine substituted (rxn10318_c)
   24 ATP + 24 D-Alanine + Stearoyllipoteichoic acid (n=24), linked, unsubstituted -> 24 PPi + 24 AMP + 48 H+ + Stearoyllipoteichoic acid (n=24), linked, D-alanine substituted  (cytosol)
   Genes: 1613__SBML_DOT$SBML_DOT__peg_._1273

262. stearoyl-lipoteichoic acid synthesis (n=24), linked, N-acetylglucosamine substituted (rxn10309_c), EC 2.7.8.-
   24 UDP-N-acetylglucosamine + Stearoyllipoteichoic acid (n=24), linked, unsubstituted -> 24 UDP + Stearoyllipoteichoic acid (n=24), linked, N-acetyl-D-glucosamine  (cytosol)

263. trans-hexaprenyltranstransferase (rxn03891_c), EC 2.5.1.-, 2.5.1.30
   Isopentenyldiphosphate + all-trans-Hexaprenyl diphosphate -> PPi + H+ + all-trans-Heptaprenyl diphosphate  (cytosol)

264. rxn12008 (rxn12008_c), EC 2.5.1.-
   Isopentenyldiphosphate + all-trans-Heptaprenyl diphosphate -> PPi + H+ + Farnesylfarnesylgeraniol  (cytosol)

265. CDP-glycerol:poly(glycerophosphate) glycerophosphotransferase (rxn10192_c), EC 2.7.8.12
   45 CDPglycerol + N-Acetyl-beta-D-mannosaminyl-1,4-N-acetyl-D- glucosaminyldiphosphoundecaprenol -> 45 CMP + 45 H+ + Prenol-45n teichoic acid  (cytosol)

266. Poly(glycerol-phosphate) alpha-glucosyltransferase (rxn10193_c), EC 2.4.1.52
   45 UDP-glucose + Prenol-45n teichoic acid <-> 45 UDP + Prenol-45n teichoic acid-glucose substituted  (cytosol)
   Genes: 1613__SBML_DOT$SBML_DOT__peg_._130 or 1613__SBML_DOT$SBML_DOT__peg_._131

267. D-alanine-poly(phosphoribitol) ligase (rxn10191_c), EC 6.1.1.13
   45 ATP + 45 D-Alanine + Prenol-45n teichoic acid -> 45 PPi + 45 AMP + 90 H+ + Prenol-45n teichoic acid-alanine substituted  (cytosol)
   Genes: 1613__SBML_DOT$SBML_DOT__peg_._1270 and 1613__SBML_DOT$SBML_DOT__peg_._1271 and 1613__SBML_DOT$SBML_DOT__peg_._1273

268. TECA4S (rxn10197_c)
   H2O + 30 UDP-glucose + 30 UDP-N-acetyl-D-galactosamine -> 30 UDP + 30 H+ + 30 UMP + tcam  (cytosol)

269. isoheptadecanoyl-UDP-glucosyltransferase (monoglucosyl) (rxn10283_c)
   UDP-glucose + 1,2-Diisoheptadecanoyl-sn-glycerol -> UDP + Monoglucosyl-1,2 diisoheptadecanoylglycerol  (cytosol)

270. isoheptadecanoyl-UDP-glucosyltransferase (diglucosyl) (rxn10274_c)
   UDP-glucose + Monoglucosyl-1,2 diisoheptadecanoylglycerol -> UDP + Diglucosyl-1,2 diisoheptadecanoylglycerol  (cytosol)

271. isoheptadecanoyl-lipoteichoic acid synthesis (n=24), linked, unsubstituted (rxn10292_c), EC 2.7.8.12
   24 CDPglycerol + Diglucosyl-1,2 diisoheptadecanoylglycerol -> 24 CMP + 24 H+ + Isoheptadecanoyllipoteichoic acid (n=24), linked, unsubstituted  (cytosol)

272. isoheptadecanoyl-lipoteichoic acid synthesis (n=24), linked, glucose substituted (rxn10301_c), EC 2.4.1.52
   24 UDP-glucose + Isoheptadecanoyllipoteichoic acid (n=24), linked, unsubstituted <-> 24 UDP + Isoheptadecanoyllipoteichoic acid (n=24), linked, glucose substituted  (cytosol)
   Genes: 1613__SBML_DOT$SBML_DOT__peg_._130 or 1613__SBML_DOT$SBML_DOT__peg_._131

273. isoheptadecanoyl-lipoteichoic acid synthesis (n=24), unlinked, D-alanine substituted (rxn10319_c)
   24 ATP + 24 D-Alanine + Isoheptadecanoyllipoteichoic acid (n=24), linked, unsubstituted -> 24 PPi + 24 AMP + 48 H+ + Isoheptadecanoyllipoteichoic acid (n=24), linked, D-alanine substituted  (cytosol)
   Genes: 1613__SBML_DOT$SBML_DOT__peg_._1273

274. isoheptadecanoyl-lipoteichoic acid synthesis (n=24), linked, N-acetylglucosamine substituted (rxn10310_c), EC 2.7.8.-
   24 UDP-N-acetylglucosamine + Isoheptadecanoyllipoteichoic acid (n=24), linked, unsubstituted -> 24 UDP + Isoheptadecanoyllipoteichoic acid (n=24), linked, N-acetyl-D-glucosamine  (cytosol)

275. (S)-2-methylbutanoyl-CoA:oxygen 2,3-oxidoreductase (rxn02268_c), EC 1.3.99.2
   2 H2O + 2 Tiglyl-CoA -> O2 + 2 2-Methylbutyryl-CoA  (cytosol)

276. Lysophospholipase L2 (2-acylglycerophosphoethanolamine, n-C18:0) (rxn08843_c), EC 3.1.1.5
   H+ + Glycerophosphoethanolamine + ocdca -> H2O + 2-Acyl-sn-glycero-3-phosphoethanolamine (n-C18:0)  (cytosol)

277. Phospholipase A1 (phosphatidylethanolamine, n-C18:0) (periplasm) (rxn09135_c), EC 3.1.1.32
   H+ + ocdca + 2-Acyl-sn-glycero-3-phosphoethanolamine (n-C18:0) -> H2O + phosphatidylethanolamine dioctadecanoyl  (cytosol)

278. Lysophospholipase L1 (2-acylglycerophosphoglycerol, n-C18:0) (periplasm) (rxn08815_c), EC 3.1.1.5
   H+ + ocdca + Glycerophosphoglycerol -> H2O + 1-Acyl-sn-glycero-3-phosphoglycerol octadecanoyl  (cytosol)

279. Phospholipase A2 (phosphatidylglycerol, n-C18:0) (periplasm) (rxn09163_c), EC 3.1.1.4
   H+ + ocdca + 1-Acyl-sn-glycero-3-phosphoglycerol octadecanoyl -> H2O + Phosphatidylglycerol dioctadecanoyl  (cytosol)

280. stearoyl-cardiolipin synthase (rxn10336_c)
   2 Phosphatidylglycerol dioctadecanoyl -> Glycerol + Stearoylcardiolipin (B. subtilis)  (cytosol)

281. L-Serine hydro-lyase (adding homocysteine) (rxn00953_c), EC 4.2.1.22
   L-Serine + Homocysteine <-> H2O + Cystathionine  (cytosol)
   Genes: 1613__SBML_DOT$SBML_DOT__peg_._1503 or 1613__SBML_DOT$SBML_DOT__peg_._1503

282. Cystathionine L-homocysteine-lyase (deaminating) (rxn00950_c), EC 4.4.1.8
   H2O + Cystathionine -> NH3 + Pyruvate + Homocysteine  (cytosol)
   Genes: 1613__SBML_DOT$SBML_DOT__peg_._1363

283. biotin-carboxyl-carrier-protein:carbon-dioxide ligase (ADP-forming) (rxn06672_c), EC 6.3.4.14
   ATP + H2CO3 + Holo-[carboxylase] <-> ADP + Phosphate + H+ + Carboxybiotin-carboxyl-carrier protein  (cytosol)
   Genes: (1613__SBML_DOT$SBML_DOT__peg_._468 or 1613__SBML_DOT$SBML_DOT__peg_._788) and (1613__SBML_DOT$SBML_DOT__peg_._470 or 1613__SBML_DOT$SBML_DOT__peg_._787) and 1613__SBML_DOT$SBML_DOT__peg_._463

284. Acetyl-CoA:carbon-dioxide ligase (ADP-forming) (rxn06673_c), EC 6.4.1.2
   Acetyl-CoA + Carboxybiotin-carboxyl-carrier protein -> Malonyl-CoA + Holo-[carboxylase]  (cytosol)
   Genes: 1613__SBML_DOT$SBML_DOT__peg_._466 and 1613__SBML_DOT$SBML_DOT__peg_._467

285. S-Adenosyl-L-methionine:unsaturated-phospholipid methyltransferase (methenylating) (rxn06372_c), EC 2.1.1.16
   S-Adenosyl-L-methionine + Phospholipid olefinic fatty acid <-> S-Adenosyl-homocysteine + H+ + Phospholipid methylene fatty acid  (cytosol)
   Genes: 1613__SBML_DOT$SBML_DOT__peg_._1550

286. S-adenosylmethione:2-demthylmenaquinone methyltransferase (menaquinone 7) (rxn13661_c)
   S-Adenosyl-homocysteine + H+ + Menaquinone 7 -> S-Adenosyl-L-methionine + 2dmmq7  (cytosol)

287. 1,4-dihydroxy-2-naphthoate octaprenyltransferase (rxn05267_c)
   NADH + CO2 + PPi + H+ + 2dmmq7 -> NAD + 1-4-Dihydroxy-2-naphthoate + all-trans-Heptaprenyl diphosphate  (cytosol)